One subsystem of Bifidobacterium_asteroides_PRL2011GF (mSoraya/microbial_interactions), a genome-scale metabolic model of Bifidobacterium asteroides PRL2011: 4 reactions and 3 genes.
The model file names no subsystems; reactions are grouped by the subsystem or pathway that their identifiers have in BiGG, VMH, KEGG or MetaCyc, so a group may be only a fragment of its pathway.

1. Alpha-glucuronidase, de-branching xylan
   H2O + Xylan (4 backbone units, 1 glcur side chain) <-> D-Glucuronate + Xylotetraose  (cytosol)
   Genes: WP_015021275.1

2. Exo-xylosidase
   3 H2O + Xylotetraose <-> 4 D-Xylose  (cytosol)
   Genes: WP_015021504.1 or WP_015022086.1

3. Exo-xylosidase
   2 H2O + Xylotriose <-> 3 D-Xylose  (cytosol)
   Genes: WP_015021504.1 or WP_015022086.1

4. Exo-xylosidase
   H2O + Xylobiose <-> 2 D-Xylose  (cytosol)
   Genes: WP_015021504.1 or WP_015022086.1

Subsystem: Xylan Metabolism